Pathway: Folate biosynthesis - Burkholderia sp. CCGE1001
KEGG pathway bug00790
Organism: Burkholderia sp. CCGE1001 (Prokaryotes > Bacteria > Betaproteobacteria > Burkholderia)
Derived from the reference map by orthology, which does not show that the pathway is active here.
Class: Metabolism > Metabolism of cofactors and vitamins

## Tetrahydrofolate biosynthesis, GTP => THF (module M00126, complete in this genome)
(1) GTP => Formamidopyrimidine nucleoside triphosphate. GTP + H2O <=> Formamidopyrimidine nucleoside triphosphate (R00428, EC 3.5.4.16). Catalysed by GTP cyclohydrolase IA: BC1001_4297; GTP cyclohydrolase IB: BC1001_4955.
(2) Formamidopyrimidine nucleoside triphosphate => 2,5-Diaminopyrimidine nucleoside triphosphate. Formamidopyrimidine nucleoside triphosphate + H2O <=> 2,5-Diaminopyrimidine nucleoside triphosphate + Formate (R05046, EC 3.5.4.16). Catalysed by GTP cyclohydrolase IA: BC1001_4297; GTP cyclohydrolase IB: BC1001_4955.
(3) 2,5-Diaminopyrimidine nucleoside triphosphate <=> 2,5-Diamino-6-(5'-triphosphoryl-3',4'-trihydroxy-2'-oxopentyl)-amino-4-oxopyrimidine (R05048, EC 3.5.4.16). Catalysed by GTP cyclohydrolase IA: BC1001_4297; GTP cyclohydrolase IB: BC1001_4955.
(4) 2,5-Diamino-6-(5'-triphosphoryl-3',4'-trihydroxy-2'-oxopentyl)-amino-4-oxopyrimidine => 7,8-Dihydroneopterin 3'-triphosphate. 7,8-Dihydroneopterin 3'-triphosphate + H2O <=> 2,5-Diamino-6-(5'-triphosphoryl-3',4'-trihydroxy-2'-oxopentyl)-amino-4-oxopyrimidine (R04639, EC 3.5.4.16). Catalysed by GTP cyclohydrolase IA: BC1001_4297; GTP cyclohydrolase IB: BC1001_4955.
(5) 7,8-Dihydroneopterin 3'-triphosphate => Dihydroneopterin phosphate. 7,8-Dihydroneopterin 3'-triphosphate + H2O <=> Dihydroneopterin phosphate + Diphosphate (R04638, EC 3.6.1.67). Catalysed by dihydroneopterin triphosphate diphosphatase: BC1001_0372.
(6) Dihydroneopterin phosphate => 7,8-Dihydroneopterin. Reaction R04621. No gene is listed for this step.
(7) 7,8-Dihydroneopterin => 6-(Hydroxymethyl)-7,8-dihydropterin. 7,8-Dihydroneopterin <=> Glycolaldehyde + 6-(Hydroxymethyl)-7,8-dihydropterin (R03504, EC 4.1.2.25). Catalysed by 7,8-dihydroneopterin aldolase/epimerase/oxygenase: BC1001_3333, BC1001_3953.
(8) 6-(Hydroxymethyl)-7,8-dihydropterin => 6-Hydroxymethyl-7,8-dihydropterin diphosphate. ATP + 6-(Hydroxymethyl)-7,8-dihydropterin <=> AMP + 6-Hydroxymethyl-7,8-dihydropterin diphosphate (R03503, EC 2.7.6.3). Catalysed by 2-amino-4-hydroxy-6-hydroxymethyldihydropteridine diphosphokinase: BC1001_0457.
(9) From the product of step 7: 6-(Hydroxymethyl)-7,8-dihydropterin => Dihydropteroate. 6-(Hydroxymethyl)-7,8-dihydropterin + 4-Aminobenzoate <=> Dihydropteroate + H2O (R03066, EC 2.5.1.15). Catalysed by dihydropteroate synthase: BC1001_2500.
(10) From the product of step 8: 6-Hydroxymethyl-7,8-dihydropterin diphosphate => Dihydropteroate. 6-Hydroxymethyl-7,8-dihydropterin diphosphate + 4-Aminobenzoate <=> Diphosphate + Dihydropteroate (R03067, EC 2.5.1.15). Catalysed by dihydropteroate synthase: BC1001_2500.
(11) Dihydropteroate => Dihydrofolate. ATP + Dihydropteroate + L-Glutamate <=> ADP + Orthophosphate + Dihydrofolate (R02237, EC 6.3.2.12, 6.3.2.17). Catalysed by dihydrofolate synthase / folylpolyglutamate synthase: BC1001_4908.
(12) Dihydrofolate <=> Tetrahydrofolate. Tetrahydrofolate + NAD+ <=> Dihydrofolate + NADH + H+ (R00936, EC 1.5.1.3). Catalysed by dihydrofolate reductase: BC1001_2593. Alternatively: Tetrahydrofolate + NADP+ <=> Dihydrofolate + NADPH + H+ (R00939, EC 1.5.1.3). Catalysed by dihydrofolate reductase: BC1001_2593.

## PreQ1 biosynthesis, GTP => 7-Aminomethyl-7-deazaguanine (module M00988, complete in this genome)
(1) GTP => Formamidopyrimidine nucleoside triphosphate. Reaction R00428 (BC1001_4297, BC1001_4955), as in step 1 of module M00126.
(2) Formamidopyrimidine nucleoside triphosphate => 2,5-Diaminopyrimidine nucleoside triphosphate. Reaction R05046 (BC1001_4297, BC1001_4955), as in step 2 of module M00126.
(3) 2,5-Diaminopyrimidine nucleoside triphosphate => 2,5-Diamino-6-(5'-triphosphoryl-3',4'-trihydroxy-2'-oxopentyl)-amino-4-oxopyrimidine. Reaction R05048 (BC1001_4297, BC1001_4955), as in step 3 of module M00126.
(4) 2,5-Diamino-6-(5'-triphosphoryl-3',4'-trihydroxy-2'-oxopentyl)-amino-4-oxopyrimidine => 7,8-Dihydroneopterin 3'-triphosphate. Reaction R04639 (BC1001_4297, BC1001_4955), as in step 4 of module M00126.
(5) 7,8-Dihydroneopterin 3'-triphosphate => 6-Carboxy-5,6,7,8-tetrahydropterin. 7,8-Dihydroneopterin 3'-triphosphate + H2O <=> 6-Carboxy-5,6,7,8-tetrahydropterin + Acetaldehyde + Triphosphate (R09959, EC 4.1.2.50). Catalysed by 6-pyruvoyltetrahydropterin/6-carboxytetrahydropterin synthase: BC1001_0060.
(6) 6-Carboxy-5,6,7,8-tetrahydropterin => 7-Carboxy-7-carbaguanine. 6-Carboxy-5,6,7,8-tetrahydropterin <=> 7-Carboxy-7-carbaguanine + Ammonia (R10002, EC 4.3.99.3). Catalysed by 7-carboxy-7-deazaguanine synthase: BC1001_0059.
(7) 7-Carboxy-7-carbaguanine => 7-Cyano-7-carbaguanine. 2 ATP + Ammonia + 7-Carboxy-7-carbaguanine <=> 2 AMP + 2 Diphosphate + 7-Cyano-7-carbaguanine (R09978, EC 6.3.4.20). Catalysed by 7-cyano-7-deazaguanine synthase: BC1001_0058.
(8) 7-Cyano-7-carbaguanine => 7-Aminomethyl-7-carbaguanine. 7-Aminomethyl-7-carbaguanine + 2 NADP+ <=> 7-Cyano-7-carbaguanine + 2 NADPH + 2 H+ (R07605, EC 1.7.1.13). Catalysed by 7-cyano-7-deazaguanine reductase: BC1001_0352.

## Further reactions
GTP => 2,5-Diamino-6-(5-phospho-D-ribosylamino)pyrimidin-4(3H)-one. GTP + 4 H2O <=> Formate + 2,5-Diamino-6-(5-phospho-D-ribosylamino)pyrimidin-4(3H)-one + 2 Orthophosphate (R00425, EC 3.5.4.25). Catalysed by GTP cyclohydrolase II: BC1001_5686; 3,4-dihydroxy 2-butanone 4-phosphate synthase / GTP cyclohydrolase II: BC1001_2722.
7,8-Dihydroneopterin 3'-triphosphate => 6-Pyruvoyltetrahydropterin. 7,8-Dihydroneopterin 3'-triphosphate <=> 6-Pyruvoyltetrahydropterin + Triphosphate (R04286, EC 4.2.3.12). Catalysed by 6-pyruvoyltetrahydropterin/6-carboxytetrahydropterin synthase: BC1001_0060.
7,8-Dihydroneopterin => 7,8-Dihydroxanthopterin. 7,8-Dihydroneopterin + Oxygen <=> 7,8-Dihydroxanthopterin + Formate + Glycolaldehyde (R11037, EC 1.13.11.81). Catalysed by 7,8-dihydroneopterin aldolase/epimerase/oxygenase: BC1001_3333, BC1001_3953.
7,8-Dihydroneopterin <=> 7,8-Dihydromonapterin (R11073, EC 5.1.99.8). Catalysed by 7,8-dihydroneopterin aldolase/epimerase/oxygenase: BC1001_3333, BC1001_3953.
Dihydrofolate <=> Folate. Dihydrofolate + NAD+ <=> Folate + NADH + H+ (R02235, EC 1.5.1.3). Catalysed by dihydrofolate reductase: BC1001_2593.
Folate => Tetrahydrofolate. Tetrahydrofolate + 2 NAD+ <=> Folate + 2 NADH + 2 H+ (R00937, EC 1.5.1.3). Catalysed by dihydrofolate reductase: BC1001_2593.
Tetrahydrofolate <=> THF-L-glutamate. ATP + Tetrahydrofolate + L-Glutamate <=> ADP + Orthophosphate + THF-L-glutamate (R00942, EC 6.3.2.17). Catalysed by dihydrofolate synthase / folylpolyglutamate synthase: BC1001_4908.
Folate => Tetrahydrofolate. Tetrahydrofolate + 2 NADP+ <=> Folate + 2 NADPH + 2 H+ (R00940, EC 1.5.1.3). Catalysed by dihydrofolate reductase: BC1001_2593.
Dihydrofolate <=> Folate. Dihydrofolate + NADP+ <=> Folate + NADPH + H+ (R02236, EC 1.5.1.3). Catalysed by dihydrofolate reductase: BC1001_2593.
4a-Hydroxytetrahydrobiopterin => Dihydrobiopterin. 4a-Hydroxytetrahydrobiopterin <=> Dihydrobiopterin + H2O (R04734, EC 4.2.1.96). Catalysed by 4a-hydroxytetrahydrobiopterin dehydratase: BC1001_3944.
7,8-Dihydrobiopterin => Tetrahydrobiopterin. Tetrahydrobiopterin + NADP+ <=> 7,8-Dihydrobiopterin + NADPH + H+ (R11765, EC 1.5.1.3). Catalysed by dihydrofolate reductase: BC1001_2593.
Chorismate => 4-Amino-4-deoxychorismate. Chorismate + L-Glutamine <=> 4-Amino-4-deoxychorismate + L-Glutamate (R01716, EC 2.6.1.85). Catalysed by para-aminobenzoate synthetase / 4-amino-4-deoxychorismate lyase: BC1001_0454.
4-Amino-4-deoxychorismate => 4-Aminobenzoate. 4-Amino-4-deoxychorismate <=> 4-Aminobenzoate + Pyruvate (R05553, EC 4.1.3.38). Catalysed by para-aminobenzoate synthetase / 4-amino-4-deoxychorismate lyase: BC1001_0454.
5,6,7,8-Tetrahydromethanopterin => Tetrahydrosarcinapterin. ATP + 5,6,7,8-Tetrahydromethanopterin + L-Glutamate <=> ADP + Orthophosphate + Tetrahydrosarcinapterin (R09594, EC 6.3.2.33). Catalysed by tetrahydromethanopterin:alpha-L-glutamate ligase: BC1001_3949.
THF-polyglutamate <=> THF-polyglutamate. ATP + THF-polyglutamate(n) + L-Glutamate <=> ADP + Orthophosphate + THF-polyglutamate(n+1) (R04241, EC 6.3.2.17). Catalysed by dihydrofolate synthase / folylpolyglutamate synthase: BC1001_4908.

## Other genes on the map
BC1001_2561: molybdenum cofactor biosynthesis protein
BC1001_2935: molybdenum cofactor biosynthesis protein

## Modules complete in this genome
Tetrahydrofolate biosynthesis, GTP => THF (M00126)
PreQ1 biosynthesis, GTP => 7-Aminomethyl-7-deazaguanine (M00988)
